AGORA2 Escherichia coli PA22: Vitamin B2 metabolism
Organism: Escherichia coli PA22
14 reactions and 13 genes.

1. 3,4-Dihydroxy-2-butanone-4-phosphate synthase, EC 4.1.99.12
   D-ribulose 5-phosphate(2-) => 3,4-dihydroxy-2-butanone 4-phosphate + Formate + H+  (cytosol)
   Genes: 1005497.3.4218_6.peg

2. riboflavin synthase, EC 2.5.1.9
   4-(1-D-Ribitylamino)-5-aminouracil + 3,4-dihydroxy-2-butanone 4-phosphate => 6,7-Dimethyl-8-(1-D-ribityl)lumazine + 2 H2O + phosphate  (cytosol)
   Genes: 1005497.3.685_8.peg

3. riboflavin synthase, EC 2.5.1.9
   2 6,7-Dimethyl-8-(1-D-ribityl)lumazine => 4-(1-D-Ribitylamino)-5-aminouracil + Riboflavin  (cytosol)
   Genes: 1005497.3.2394_10.peg

4. Riboflavin Kinase, EC 2.7.1.26
   ATP + Riboflavin => ADP + FMN + H+  (cytosol)
   Genes: 1005497.3.217_19_17.peg

5. FMN Adenylyltransferase, EC 2.7.7.2
   ATP + FMN + H+ => FAD + Diphosphate  (cytosol)
   Genes: 1005497.3.217_19_17.peg

6. FMN reductase, EC 1.5.1.29
   FMN + H+ + NADH => Reduced FMN + NAD+  (cytosol)
   Genes: ECPA22_RS19740

7. diaminohydroxyphosphoribosylaminopryrimidine deaminase (25drapp), EC 3.5.4.26
   2,5-Diamino-6-(ribosylamino)-4-(3H)-pyrimidinone 5-phosphate + H2O + H+ => 5-Amino-6-(5-phosphoribosylamino)uracil + Ammonium  (cytosol)
   Genes: 1005497.3.684_2_5.peg

8. 5-amino-6-(5-phosphoribosylamino)uracil reductase, EC 1.1.1.193
   5-Amino-6-(5-phosphoribosylamino)uracil + H+ + NADPH => 5-Amino-6-(5-phosphoribitylamino)uracil + NADP+  (cytosol)
   Genes: 1005497.3.684_2_5.peg

9. pyrimidine phosphatase, EC 3.1.3.-
   5-Amino-6-(5-phosphoribitylamino)uracil + H2O => 4-(1-D-Ribitylamino)-5-aminouracil + phosphate  (cytosol)

10. Ferroxidase, EC 1.16.3.1
   4 Fe2+ + 4 H+ + O2 => 4 Fe3+ + 2 H2O  (cytosol)
   Genes: ECPA22_RS20375

11. GTP cyclohydrolase II, EC 3.5.4.25
   GTP + 3 H2O => 2,5-Diamino-6-hydroxy-4-(5-phosphoribosylamino)-pyrimidine + Formate + 2 H+ + Diphosphate  (cytosol)
   Genes: 1005497.3.1973.peg

12. diaminohydroxyphosphoribosylaminopyrimidine deaminase, EC 3.5.4.26
   2,5-Diamino-6-hydroxy-4-(5-phosphoribosylamino)-pyrimidine + H2O + H+ => 5-Amino-6-(5-phosphoribosylamino)uracil + Ammonium  (cytosol)
   Genes: ECPA22_RS21955 and ECPA22_RS21955

13. GTP diphosphokinase, EC 2.7.6.5
   ATP + GTP => AMP + Guanosine 3-diphosphate 5-triphosphate + H+  (cytosol)
   Genes: ECPA22_RS07800 or ECPA22_RS03380

14. 5-Nucleotidase (dTMP), EC 3.1.3.35, 3.1.3.5, 3.1.3.89
   H2O + NMN => phosphate + N-Ribosylnicotinamide  (cytosol)
   Genes: ECPA22_RS21625 or ECPA22_RS00840